Beta oxidation of odd-chain fatty acids (mitochondrial) in Homo sapiens
Subsystem of blankName (saracardoso/Metabolic_Models), a genome-scale metabolic model of Homo sapiens. It holds 38 reactions and 12 genes.

1. MAR03170, EC 1.3.8.7, 1.3.8.8, 1.3.8.9, 1.3.99.-
   FAD + heneicosanoyl-CoA → (2E)-heneicosenoyl-CoA + FADH2  (mitochondria)
   Genes: ACADVL or ACADL or ACADM or ACAD9

2. MAR03171, EC 4.2.1.17
   (2E)-heneicosenoyl-CoA + H2O → 3-hydroxyheneicosanoyl-CoA  (mitochondria)
   Genes: HADHA and EHHADH and ECHS1

3. MAR03172, EC 1.1.1.35, 1.1.1.211
   3-hydroxyheneicosanoyl-CoA + NAD+ → 3-oxoheneicosanoyl-CoA + H+ + NADH  (mitochondria)
   Genes: HSD17B10 and HADHA and HADH

4. MAR03173, EC 2.3.1.16, 1.1.1.211
   3-oxoheneicosanoyl-CoA + CoA → acetyl-CoA + nonadecanoyl-CoA  (mitochondria)
   Genes: HADHA and HADHB and ACAA2

5. MAR03174, EC 1.3.8.7, 1.3.8.8, 1.3.8.9, 1.3.99.-
   FAD + nonadecanoyl-CoA → (2E)-nonadecenoyl-CoA + FADH2  (mitochondria)
   Genes: ACADVL or ACADL or ACADM or ACAD9

6. MAR03175, EC 4.2.1.17
   (2E)-nonadecenoyl-CoA + H2O → 3-hydroxynonadecanoyl-CoA  (mitochondria)
   Genes: HADHA and EHHADH and ECHS1

7. MAR03176, EC 1.1.1.35, 1.1.1.211
   3-hydroxynonadecanoyl-CoA + NAD+ → 3-oxononadecanoyl-CoA + H+ + NADH  (mitochondria)
   Genes: HSD17B10 and HADHA and HADH

8. MAR03177, EC 2.3.1.16, 1.1.1.211
   3-oxononadecanoyl-CoA + CoA → acetyl-CoA + heptadecanoyl-CoA  (mitochondria)
   Genes: HADHA and HADHB and ACAA2

9. MAR03178, EC 1.3.8.7, 1.3.8.8, 1.3.8.9, 1.3.99.-
   FAD + heptadecanoyl-CoA → (2E)-heptadecenoyl-CoA + FADH2  (mitochondria)
   Genes: ACADVL or ACADL or ACADM or ACAD9

10. MAR03179, EC 4.2.1.17
   (2E)-heptadecenoyl-CoA + H2O → 3-hydroxyheptadecanoyl-CoA  (mitochondria)
   Genes: HADHA and EHHADH and ECHS1

11. MAR03180, EC 1.1.1.35, 1.1.1.211
   3-hydroxyheptadecanoyl-CoA + NAD+ → 3-oxoheptadecanoyl-CoA + H+ + NADH  (mitochondria)
   Genes: HSD17B10 and HADHA and HADH

12. MAR03181, EC 2.3.1.16, 1.1.1.211
   3-oxoheptadecanoyl-CoA + CoA → acetyl-CoA + pentadecanoyl-CoA  (mitochondria)
   Genes: HADHA and HADHB and ACAA2

13. MAR03182, EC 1.3.8.7, 1.3.8.8, 1.3.8.9, 1.3.99.-
   FAD + pentadecanoyl-CoA → (2E)-pentadecenoyl-CoA + FADH2  (mitochondria)
   Genes: ACADVL or ACADL or ACADM or ACAD9

14. MAR03183, EC 4.2.1.17
   (2E)-pentadecenoyl-CoA + H2O → 3-hydroxypentadecanoyl-CoA  (mitochondria)
   Genes: HADHA and EHHADH and ECHS1

15. MAR03184, EC 1.1.1.35, 1.1.1.211
   3-hydroxypentadecanoyl-CoA + NAD+ → 3-oxopentadecanoyl-CoA + H+ + NADH  (mitochondria)
   Genes: HSD17B10 and HADHA and HADH

16. MAR03185, EC 2.3.1.16, 1.1.1.211
   3-oxopentadecanoyl-CoA + CoA → acetyl-CoA + tridecanoyl-CoA  (mitochondria)
   Genes: HADHA and HADHB and ACAA2

17. MAR03186, EC 1.3.8.7, 1.3.8.8, 1.3.8.9, 1.3.99.-
   FAD + tridecanoyl-CoA → (2E)-tridecenoyl-CoA + FADH2  (mitochondria)
   Genes: ACADVL or ACADL or ACADM or ACAD9

18. MAR03187, EC 4.2.1.17
   (2E)-tridecenoyl-CoA + H2O → 3-hydroxytridecanoyl-CoA  (mitochondria)
   Genes: HADHA and EHHADH and ECHS1

19. MAR03188, EC 1.1.1.35, 1.1.1.211
   3-hydroxytridecanoyl-CoA + NAD+ → 3-oxotridecanoyl-CoA + H+ + NADH  (mitochondria)
   Genes: HSD17B10 and HADHA and HADH

20. MAR03189, EC 2.3.1.16, 1.1.1.211
   3-oxotridecanoyl-CoA + CoA → acetyl-CoA + undecanoyl-CoA  (mitochondria)
   Genes: HADHA and HADHB and ACAA2

21. MAR03190, EC 1.3.8.7, 1.3.99.-
   FAD + undecanoyl-CoA → (2E)-undecenoyl-CoA + FADH2  (mitochondria)
   Genes: ACADM or ACAD9

22. MAR03191, EC 4.2.1.17
   (2E)-undecenoyl-CoA + H2O → 3-hydroxyundecanoyl-CoA  (mitochondria)
   Genes: HADHA and EHHADH and ECHS1

23. MAR03192, EC 1.1.1.35, 1.1.1.211
   3-hydroxyundecanoyl-CoA + NAD+ → 3-oxoundecanoyl-CoA + H+ + NADH  (mitochondria)
   Genes: HSD17B10 and HADHA and HADH

24. MAR03193, EC 2.3.1.16, 1.1.1.211
   3-oxoundecanoyl-CoA + CoA → acetyl-CoA + nonanoyl-CoA  (mitochondria)
   Genes: HADHA and HADHB and ACAA2

25. MAR03194, EC 1.3.8.7, 1.3.99.-
   FAD + nonanoyl-CoA → (2E)-nonenoyl-CoA + FADH2  (mitochondria)
   Genes: ACADM or ACAD9

26. MAR03195, EC 4.2.1.17
   (2E)-nonenoyl-CoA + H2O → 3-hydroxynonanoyl-CoA  (mitochondria)
   Genes: HADHA and EHHADH and ECHS1

27. MAR03196, EC 1.1.1.35, 1.1.1.211
   3-hydroxynonanoyl-CoA + NAD+ → 3-oxononanoyl-CoA + H+ + NADH  (mitochondria)
   Genes: HSD17B10 and HADHA and HADH

28. MAR03197, EC 2.3.1.16, 1.1.1.211
   3-oxononanoyl-CoA + CoA → acetyl-CoA + heptanoyl-CoA  (mitochondria)
   Genes: HADHA and HADHB and ACAA2

29. MAR03198, EC 1.3.8.7, 1.3.99.-
   FAD + heptanoyl-CoA → (2E)-heptenoyl-CoA + FADH2  (mitochondria)
   Genes: ACADM or ACAD9

30. MAR03199, EC 4.2.1.17
   (2E)-heptenoyl-CoA + H2O → 3-hydroxyheptanoyl-CoA  (mitochondria)
   Genes: HADHA and EHHADH and ECHS1

31. MAR03200, EC 1.1.1.35, 1.1.1.211
   3-hydroxyheptanoyl-CoA + NAD+ → 3-oxoheptanoyl-CoA + H+ + NADH  (mitochondria)
   Genes: HSD17B10 and HADHA and HADH

32. MAR03201, EC 2.3.1.16, 1.1.1.211
   3-oxoheptanoyl-CoA + CoA → acetyl-CoA + pentanoyl-CoA  (mitochondria)
   Genes: HADHA and HADHB and ACAA2

33. MAR03202, EC 1.3.8.5
   FAD + pentanoyl-CoA → (2E)-pentenoyl-CoA + FADH2  (mitochondria)
   Genes: ACADSB

34. MAR03203, EC 4.2.1.17
   (2E)-pentenoyl-CoA + H2O → 3-hydroxypentanoyl-CoA  (mitochondria)
   Genes: HADHA and EHHADH and ECHS1

35. MAR03204, EC 1.1.1.35, 1.1.1.211
   3-hydroxypentanoyl-CoA + NAD+ → 3-oxopentanoyl-CoA + H+ + NADH  (mitochondria)
   Genes: HSD17B10 and HADHA and HADH

36. MAR03205, EC 2.3.1.16, 1.1.1.211
   3-oxopentanoyl-CoA + CoA → acetyl-CoA + propanoyl-CoA  (mitochondria)
   Genes: HADHA and HADHB and ACAA2

37. MAR03396
   (10Z)-heptadecenoyl-CoA + 7 CoA + 6 FAD + 7 H2O + 7 NAD+ → 7 acetyl-CoA + 6 FADH2 + 7 H+ + 7 NADH + propanoyl-CoA  (mitochondria) Closed in the default model.

38. MAR03397
   9-heptadecenoyl-CoA + 7 CoA + 6 FAD + 7 H2O + 7 NAD+ → 7 acetyl-CoA + 6 FADH2 + 7 H+ + 7 NADH + propanoyl-CoA  (mitochondria) Closed in the default model.

Genes: ACADVL, ACADL, ACADM, ACAD9, HADHA, EHHADH, ECHS1, HSD17B10, HADH, HADHB, ACAA2, ACADSB